# Vitamin B6 metabolism - Vibrio cholerae O1 El Tor N16961
KEGG pathway vch00750
Organism: Vibrio cholerae O1 El Tor N16961 (Prokaryotes > Bacteria > other Gammaproteobacteria > Vibrio)
Derived from the reference map by orthology, which does not show that the pathway is active here.
Class: Metabolism > Metabolism of cofactors and vitamins

## Pyridoxal phosphate biosynthesis, erythrose-4P => pyridoxal-P (module M00124, complete in this genome)
(1) D-Erythrose 4-phosphate <=> 4-Phospho-D-erythronate. D-Erythrose 4-phosphate + NAD+ + H2O <=> 4-Phospho-D-erythronate + NADH + H+ (R01825, EC 1.2.1.72). Catalysed by D-erythrose 4-phosphate dehydrogenase: VC_0476.
(2) 4-Phospho-D-erythronate <=> 2-Oxo-3-hydroxy-4-phosphobutanoate. 4-Phospho-D-erythronate + NAD+ <=> 2-Oxo-3-hydroxy-4-phosphobutanoate + NADH + H+ (R04210, EC 1.1.1.290). Catalysed by erythronate-4-phosphate dehydrogenase: VC_2108.
(3) 2-Oxo-3-hydroxy-4-phosphobutanoate <=> O-Phospho-4-hydroxy-L-threonine. O-Phospho-4-hydroxy-L-threonine + 2-Oxoglutarate <=> 2-Oxo-3-hydroxy-4-phosphobutanoate + L-Glutamate (R05085, EC 2.6.1.52). Catalysed by phosphoserine aminotransferase: VC_1159.
(4) O-Phospho-4-hydroxy-L-threonine => 2-Amino-3-oxo-4-phosphonooxybutyrate. O-Phospho-4-hydroxy-L-threonine + NAD+ <=> 2-Amino-3-oxo-4-phosphonooxybutyrate + NADH + H+ (R05681, EC 1.1.1.262). Catalysed by 4-hydroxythreonine-4-phosphate dehydrogenase: VC_0444.
(5) 2-Amino-3-oxo-4-phosphonooxybutyrate => 3-Amino-2-oxopropyl phosphate. 2-Amino-3-oxo-4-phosphonooxybutyrate <=> 3-Amino-2-oxopropyl phosphate + CO2 (R07406, EC 1.1.1.262). Catalysed by 4-hydroxythreonine-4-phosphate dehydrogenase: VC_0444.
(6) 3-Amino-2-oxopropyl phosphate => Pyridoxine phosphate. 3-Amino-2-oxopropyl phosphate + 1-Deoxy-D-xylulose 5-phosphate <=> Pyridoxine phosphate + Orthophosphate + 2 H2O (R05838, EC 2.6.99.2). Catalysed by pyridoxine 5-phosphate synthase: VC_2458.
(7) Pyridoxine phosphate => Pyridoxal phosphate. Pyridoxine phosphate + Oxygen <=> Hydrogen peroxide + Pyridoxal phosphate (R00278, EC 1.4.3.5). Catalysed by pyridoxamine 5'-phosphate oxidase: VC_A1079.

## Further reactions
  O-Phospho-4-hydroxy-L-threonine => 4-Hydroxy-L-threonine. O-Phospho-4-hydroxy-L-threonine + H2O <=> 4-Hydroxy-L-threonine + Orthophosphate (R05086, EC 4.2.3.1). Catalysed by threonine synthase: VC_2362.
  Pyridoxine <=> Pyridoxal. Pyridoxine + Oxygen <=> Pyridoxal + Hydrogen peroxide (R01711, EC 1.4.3.5). Catalysed by pyridoxamine 5'-phosphate oxidase: VC_A1079.
  Pyridoxamine phosphate => Pyridoxal phosphate. Pyridoxamine phosphate + H2O + Oxygen <=> Pyridoxal phosphate + Ammonia + Hydrogen peroxide (R00277, EC 1.4.3.5). Catalysed by pyridoxamine 5'-phosphate oxidase: VC_A1079.
  Pyridoxamine <=> Pyridoxal. Pyridoxamine + H2O + Oxygen <=> Pyridoxal + Ammonia + Hydrogen peroxide (R01710, EC 1.4.3.5). Catalysed by pyridoxamine 5'-phosphate oxidase: VC_A1079.

## Compounds on the reference map, across all species
Pyridoxal phosphate; L-Glutamine; D-Ribose 5-phosphate; D-Glyceraldehyde 3-phosphate; Succinate semialdehyde; Pyridoxal; Glycolaldehyde; D-Erythrose 4-phosphate; Pyridoxine; Pyridoxamine; Pyridoxine phosphate; Pyridoxamine phosphate; 4-Pyridoxate; 4-Pyridoxolactone; 2-(Acetamidomethylene)succinate; 3-Hydroxy-2-methylpyridine-5-carboxylate; 4-Phospho-D-erythronate; 2-(Hydroxymethyl)-4-oxobutanoate; 3-Hydroxy-2-methylpyridine-4,5-dicarboxylate; 2-(Hydroxymethyl)-3-(acetamidomethylene)succinate; 3-Hydroxy-4-hydroxymethyl-2-methylpyridine-5-carboxylate; 2-Methyl-3-hydroxy-5-formylpyridine-4-carboxylate; Isopyridoxal; 5-Pyridoxolactone; 2-Oxo-3-hydroxy-4-phosphobutanoate; O-Phospho-4-hydroxy-L-threonine; 4-Hydroxy-L-threonine; 2-Amino-3-oxo-4-phosphonooxybutyrate; 3-Amino-2-oxopropyl phosphate

## Modules complete in this genome
  Pyridoxal phosphate biosynthesis, erythrose-4P => pyridoxal-P (M00124)

## Related pathways
  Glycolysis / Gluconeogenesis; Pentose phosphate pathway; Glyoxylate and dicarboxylate metabolism; Butanoate metabolism; Thiamine metabolism
